AGORA2 Escherichia coli F11: Vitamin B6 metabolism
Organism: Escherichia coli F11
14 reactions and 20 genes.

1. Erythrose 4-phosphate dehydrogenase (E4PD), EC 1.2.1.72
   D-Erythrose 4-phosphate + H2O + NAD+ <=> 4-Phospho-D-erythronate + 2 H+ + NADH  (cytosol)
   Genes: (ECF11_RS06275 or ECF11_RS09300) or (WP_000218480.1 or ECF11_RS10520)
   MetaNetX MNXR1822

2. Erythronate 4-phosphate (4per) dehydrogenase (PERD), EC 1.1.1.290
   4-Phospho-D-erythronate + NAD+ <=> H+ + NADH + 2-Oxo-3-hydroxy-4-phosphobutanoate  (cytosol)
   Genes: ECF11_RS01970 or WP_000699143.1
   MetaNetX MNXR4160

3. O-Phospho-4-hydroxy-L-threonine:2-oxoglutarate aminotransferase (OHPBAT), EC 2.6.1.52
   L-glutamate + 2-Oxo-3-hydroxy-4-phosphobutanoate <=> 2-Oxoglutarate + O-Phospho-4-hydroxy-L-threonine  (cytosol)
   Genes: ECF11_RS11635
   MetaNetX MNXR32039

4. 4-Hydroxy-L-threonine synthase (4HTHRS), EC 4.2.3.1
   H2O + O-Phospho-4-hydroxy-L-threonine => 4-Hydroxy-L-threonine + phosphate  (cytosol)
   Genes: ECF11_RS17055 or WP_000781063.1
   MetaNetX MNXR239

5. NAD-dependent threonine 4-phosphate dehydrogenase (PHTHRDH), EC 1.1.1.262
   NAD+ + O-Phospho-4-hydroxy-L-threonine <=> 2-Amino-3-oxo-4-phosphonooxybutyrate + H+ + NADH  (cytosol)
   Genes: (WP_001059578.1 or ECF11_RS22315 or ECF11_RS21505) or (ECF11_RS21505 or ECF11_RS22315 or WP_001059578.1)
   MetaNetX MNXR85368

6. 4-hydroxythreonine-4-phosphate dehydrogenase (AMOPBHL), EC 1.1.1.262
   2-Amino-3-oxo-4-phosphonooxybutyrate + H+ => 3-Amino-2-oxopropyl phosphate + CO2  (cytosol)
   Genes: ECF11_RS21505 or ECF11_RS22315 or WP_001059578.1
   MetaNetX MNXR85587

7. pyridoxine 5-phosphate synthase (PDX5PSYN), EC 2.6.99.2
   3-Amino-2-oxopropyl phosphate + 1-deoxy-D-xylulose 5-phosphate => 2 H2O + H+ + Pyridoxine 5-phosphate + phosphate  (cytosol)
   Genes: ECF11_RS21890 or WP_001296302.1
   MetaNetX MNXR8716

8. Pyridoxine 5-Phosphate Oxidase (PDX5PO), EC 1.4.3.5
   O2 + Pyridoxine 5-phosphate => Hydrogen peroxide + Pyridoxal 5-phosphate  (cytosol)
   Genes: ECF11_RS18695
   MetaNetX MNXR4138

9. pyridoxine 5-phosphate oxidase (anaerboic (PDX5PO2), EC 1.4.3.5
   NAD+ + Pyridoxine 5-phosphate => H+ + NADH + Pyridoxal 5-phosphate  (cytosol)

10. 4-(phosphonooxy)threonine:NAD oxidoreductase (POTOR)
   NAD+ + O-Phospho-4-hydroxy-L-threonine <=> 3-Amino-2-oxopropyl phosphate + CO2 + NADH  (cytosol)
   Genes: ECF11_RS21505 or ECF11_RS22315 or WP_001059578.1

11. Pyridoxamine Kinase (PYDAMK), EC 2.7.1.35
   ATP + Pyridoxamine => ADP + H+ + Pyridoxamine 5-phosphate  (cytosol)
   Genes: (ECF11_RS15765 or ECF11_RS18705 or WP_001296097.1) or (WP_000241654.1 or ECF11_RS17060)
   Rhea 25107; KEGG R02493; MetaNetX MNXR103357

12. Pyridoxamine 5-Phosphate Oxidase (PYAM5POr), EC 1.4.3.5
   H2O + O2 + Pyridoxamine 5-phosphate => Hydrogen peroxide + Ammonium + Pyridoxal 5-phosphate  (cytosol)
   Genes: ECF11_RS18695
   MetaNetX MNXR84084

13. Pyridoxal Kinase (PYDXK), EC 2.7.1.35
   ATP + Pyridoxal => ADP + H+ + Pyridoxal 5-phosphate  (cytosol)
   Genes: (ECF11_RS15765 or ECF11_RS18705 or WP_001296097.1) or (WP_000241654.1 or ECF11_RS17060)
   Rhea 10227; KEGG R00174; MetaNetX MNXR103361

14. Pyridoxine Kinase (PYDXNK), EC 2.7.1.35
   ATP + Pyridoxine => ADP + H+ + Pyridoxine 5-phosphate  (cytosol)
   Genes: (WP_001296097.1 or ECF11_RS15765 or ECF11_RS18705) or (WP_000241654.1 or ECF11_RS17060)
   Rhea 25111; KEGG R01909; MetaNetX MNXR103362